Water-water cycle in an organism or community that the file does not name (part 188 of 206)
Subsystem of Model Exported from COBRA Toolbox (emilpaulitz/PCM), a genome-scale metabolic model of an organism or community that the file does not name. It holds 4779 reactions and 70 genes.

4336. photosystem II, EC 1.10.3.9
   2 H2O, water [chloroplast] + 4 H+, proton [chloroplast] + 4 Photon [chloroplast] + 2 Plastoquinone-9 [chloroplast] + 0.00847227 prot_G00024 [chloroplast] + 0.00585607 prot_G00137 [chloroplast] + 0.00852701 prot_G00232 [chloroplast] + 0.0043989 prot_G00284 [chloroplast] + 0.00411388 prot_G00503 [chloroplast] + 0.00354605 prot_G00579 [chloroplast] + 0.00334461 prot_G00816 [chloroplast] + 0.00721216 prot_G01079 [chloroplast] + 0.0106338 prot_G01365 [chloroplast] + 0.0033811 prot_G01568 [chloroplast] + 0.0118793 prot_G01589 [chloroplast] + 0.0266649 prot_G01696 [chloroplast] + 0.0167511 prot_G01767 [chloroplast] + 0.0144323 prot_P56761 [chloroplast] + 0.00342562 prot_P56779 [chloroplast] + 0.00150243 prot_P56781 [chloroplast] + 0.0025454 prot_P56782 [chloroplast] + 0.00239724 prot_P56790 [chloroplast] + 0.00163125 prot_P60129 [chloroplast] + 0.00139477 prot_P61839 [chloroplast] + 0.00161446 prot_P62095 [chloroplast] + 0.00152104 prot_P62100 [chloroplast] + 0.00138054 prot_P62109 [chloroplast] + 0.00172321 prot_P62113 [chloroplast] => O2, oxygen [chloroplast] + 4 H+, proton [thylakoidLumen] + 2 Plastoquinol-9 [chloroplast]
   Genes: ATTanz_1_CG10300 and ATTanz_1_CG10590 and ATTanz_1_CG10940 and ATTanz_1_CG11350 and ATTanz_1_1G15490 and ATTanz_1_1G42390 and ATTanz_1_1G59910 and ATTanz_1_1G70640 and ATTanz_1_2G14190 and ATTanz_1_2G29960 and ATTanz_1_3G30260 and ATTanz_1_4G28350 and ATTanz_1_5G66040 and AtCg00070 and AtCg00080 and AtCg00220 and AtCg00270 and AtCg00300 and AtCg00550 and AtCg00560 and AtCg00570 and AtCg00580 and AtCg00690 and AtCg00700

4337. photosystem II, EC 1.10.3.9
   2 H2O, water [chloroplast] + 4 H+, proton [chloroplast] + 4 Photon [chloroplast] + 2 Plastoquinone-9 [chloroplast] + 0.00847227 prot_G00024 [chloroplast] + 0.00585607 prot_G00137 [chloroplast] + 0.00852701 prot_G00232 [chloroplast] + 0.0043989 prot_G00284 [chloroplast] + 0.00411388 prot_G00503 [chloroplast] + 0.00354605 prot_G00579 [chloroplast] + 0.00334461 prot_G00816 [chloroplast] + 0.00721216 prot_G01079 [chloroplast] + 0.0106338 prot_G01365 [chloroplast] + 0.0118793 prot_G01589 [chloroplast] + 0.0170967 prot_G01639 [chloroplast] + 0.0266649 prot_G01696 [chloroplast] + 0.0033811 prot_G01765 [chloroplast] + 0.0144323 prot_P56761 [chloroplast] + 0.00342562 prot_P56779 [chloroplast] + 0.00150243 prot_P56781 [chloroplast] + 0.0025454 prot_P56782 [chloroplast] + 0.00239724 prot_P56790 [chloroplast] + 0.00163125 prot_P60129 [chloroplast] + 0.00139477 prot_P61839 [chloroplast] + 0.00161446 prot_P62095 [chloroplast] + 0.00152104 prot_P62100 [chloroplast] + 0.00138054 prot_P62109 [chloroplast] + 0.00172321 prot_P62113 [chloroplast] => O2, oxygen [chloroplast] + 4 H+, proton [thylakoidLumen] + 2 Plastoquinol-9 [chloroplast]
   Genes: ATTanz_1_CG10300 and ATTanz_1_CG10590 and ATTanz_1_CG10930 and ATTanz_1_CG11360 and ATTanz_1_1G15490 and ATTanz_1_1G42390 and ATTanz_1_1G59910 and ATTanz_1_1G70640 and ATTanz_1_2G14190 and ATTanz_1_2G29960 and ATTanz_1_3G30260 and ATTanz_1_4G28350 and ATTanz_1_5G66040 and AtCg00070 and AtCg00080 and AtCg00220 and AtCg00270 and AtCg00300 and AtCg00550 and AtCg00560 and AtCg00570 and AtCg00580 and AtCg00690 and AtCg00700

4338. photosystem II, EC 1.10.3.9
   2 H2O, water [chloroplast] + 4 H+, proton [chloroplast] + 4 Photon [chloroplast] + 2 Plastoquinone-9 [chloroplast] + 0.00847227 prot_G00024 [chloroplast] + 0.00585607 prot_G00137 [chloroplast] + 0.00852701 prot_G00232 [chloroplast] + 0.0043989 prot_G00284 [chloroplast] + 0.00411388 prot_G00503 [chloroplast] + 0.00354605 prot_G00579 [chloroplast] + 0.00334461 prot_G00816 [chloroplast] + 0.00721216 prot_G01079 [chloroplast] + 0.0106338 prot_G01365 [chloroplast] + 0.0266649 prot_G01619 [chloroplast] + 0.0033811 prot_G01636 [chloroplast] + 0.0118793 prot_G01706 [chloroplast] + 0.0170967 prot_G01731 [chloroplast] + 0.0144323 prot_P56761 [chloroplast] + 0.00342562 prot_P56779 [chloroplast] + 0.00150243 prot_P56781 [chloroplast] + 0.0025454 prot_P56782 [chloroplast] + 0.00239724 prot_P56790 [chloroplast] + 0.00163125 prot_P60129 [chloroplast] + 0.00139477 prot_P61839 [chloroplast] + 0.00161446 prot_P62095 [chloroplast] + 0.00152104 prot_P62100 [chloroplast] + 0.00138054 prot_P62109 [chloroplast] + 0.00172321 prot_P62113 [chloroplast] => O2, oxygen [chloroplast] + 4 H+, proton [thylakoidLumen] + 2 Plastoquinol-9 [chloroplast]
   Genes: ATTanz_1_CG10190 and ATTanz_1_CG10500 and ATTanz_1_CG11040 and ATTanz_1_CG11450 and ATTanz_1_1G15490 and ATTanz_1_1G42390 and ATTanz_1_1G59910 and ATTanz_1_1G70640 and ATTanz_1_2G14190 and ATTanz_1_2G29960 and ATTanz_1_3G30260 and ATTanz_1_4G28350 and ATTanz_1_5G66040 and AtCg00070 and AtCg00080 and AtCg00220 and AtCg00270 and AtCg00300 and AtCg00550 and AtCg00560 and AtCg00570 and AtCg00580 and AtCg00690 and AtCg00700

4339. photosystem II, EC 1.10.3.9
   2 H2O, water [chloroplast] + 4 H+, proton [chloroplast] + 4 Photon [chloroplast] + 2 Plastoquinone-9 [chloroplast] + 0.00847227 prot_G00024 [chloroplast] + 0.00585607 prot_G00137 [chloroplast] + 0.00852701 prot_G00232 [chloroplast] + 0.0043989 prot_G00284 [chloroplast] + 0.00411388 prot_G00503 [chloroplast] + 0.00354605 prot_G00579 [chloroplast] + 0.00334461 prot_G00816 [chloroplast] + 0.00721216 prot_G01079 [chloroplast] + 0.0106338 prot_G01365 [chloroplast] + 0.0033811 prot_G01664 [chloroplast] + 0.0170967 prot_G01673 [chloroplast] + 0.0266649 prot_G01698 [chloroplast] + 0.0118793 prot_G01761 [chloroplast] + 0.0144323 prot_P56761 [chloroplast] + 0.00342562 prot_P56779 [chloroplast] + 0.00150243 prot_P56781 [chloroplast] + 0.0025454 prot_P56782 [chloroplast] + 0.00239724 prot_P56790 [chloroplast] + 0.00163125 prot_P60129 [chloroplast] + 0.00139477 prot_P61839 [chloroplast] + 0.00161446 prot_P62095 [chloroplast] + 0.00152104 prot_P62100 [chloroplast] + 0.00138054 prot_P62109 [chloroplast] + 0.00172321 prot_P62113 [chloroplast] => O2, oxygen [chloroplast] + 4 H+, proton [thylakoidLumen] + 2 Plastoquinol-9 [chloroplast]
   Genes: ATTanz_1_CG10540 and ATTanz_1_CG11250 and ATTanz_1_CG11260 and ATTanz_1_CG12230 and ATTanz_1_1G15490 and ATTanz_1_1G42390 and ATTanz_1_1G59910 and ATTanz_1_1G70640 and ATTanz_1_2G14190 and ATTanz_1_2G29960 and ATTanz_1_3G30260 and ATTanz_1_4G28350 and ATTanz_1_5G66040 and AtCg00070 and AtCg00080 and AtCg00220 and AtCg00270 and AtCg00300 and AtCg00550 and AtCg00560 and AtCg00570 and AtCg00580 and AtCg00690 and AtCg00700

4340. photosystem II, EC 1.10.3.9
   2 H2O, water [chloroplast] + 4 H+, proton [chloroplast] + 4 Photon [chloroplast] + 2 Plastoquinone-9 [chloroplast] + 0.00847227 prot_G00024 [chloroplast] + 0.00585607 prot_G00137 [chloroplast] + 0.00852701 prot_G00232 [chloroplast] + 0.0043989 prot_G00284 [chloroplast] + 0.00411388 prot_G00503 [chloroplast] + 0.00354605 prot_G00579 [chloroplast] + 0.00334461 prot_G00816 [chloroplast] + 0.00721216 prot_G01079 [chloroplast] + 0.0106338 prot_G01365 [chloroplast] + 0.0170967 prot_G01601 [chloroplast] + 0.0266649 prot_G01619 [chloroplast] + 0.0118793 prot_G01706 [chloroplast] + 0.0033811 prot_G01722 [chloroplast] + 0.0144323 prot_P56761 [chloroplast] + 0.00342562 prot_P56779 [chloroplast] + 0.00150243 prot_P56781 [chloroplast] + 0.0025454 prot_P56782 [chloroplast] + 0.00239724 prot_P56790 [chloroplast] + 0.00163125 prot_P60129 [chloroplast] + 0.00139477 prot_P61839 [chloroplast] + 0.00161446 prot_P62095 [chloroplast] + 0.00152104 prot_P62100 [chloroplast] + 0.00138054 prot_P62109 [chloroplast] + 0.00172321 prot_P62113 [chloroplast] => O2, oxygen [chloroplast] + 4 H+, proton [thylakoidLumen] + 2 Plastoquinol-9 [chloroplast]
   Genes: ATTanz_1_CG10190 and ATTanz_1_CG10500 and ATTanz_1_CG11030 and ATTanz_1_CG11460 and ATTanz_1_1G15490 and ATTanz_1_1G42390 and ATTanz_1_1G59910 and ATTanz_1_1G70640 and ATTanz_1_2G14190 and ATTanz_1_2G29960 and ATTanz_1_3G30260 and ATTanz_1_4G28350 and ATTanz_1_5G66040 and AtCg00070 and AtCg00080 and AtCg00220 and AtCg00270 and AtCg00300 and AtCg00550 and AtCg00560 and AtCg00570 and AtCg00580 and AtCg00690 and AtCg00700

4341. photosystem II, EC 1.10.3.9
   2 H2O, water [chloroplast] + 4 H+, proton [chloroplast] + 4 Photon [chloroplast] + 2 Plastoquinone-9 [chloroplast] + 0.00847227 prot_G00024 [chloroplast] + 0.00585607 prot_G00137 [chloroplast] + 0.00852701 prot_G00232 [chloroplast] + 0.0043989 prot_G00284 [chloroplast] + 0.00411388 prot_G00503 [chloroplast] + 0.00354605 prot_G00579 [chloroplast] + 0.00334461 prot_G00816 [chloroplast] + 0.00721216 prot_G01079 [chloroplast] + 0.0106338 prot_G01365 [chloroplast] + 0.0170967 prot_G01601 [chloroplast] + 0.0033811 prot_G01684 [chloroplast] + 0.0266649 prot_G01698 [chloroplast] + 0.0118793 prot_G01726 [chloroplast] + 0.0144323 prot_P56761 [chloroplast] + 0.00342562 prot_P56779 [chloroplast] + 0.00150243 prot_P56781 [chloroplast] + 0.0025454 prot_P56782 [chloroplast] + 0.00239724 prot_P56790 [chloroplast] + 0.00163125 prot_P60129 [chloroplast] + 0.00139477 prot_P61839 [chloroplast] + 0.00161446 prot_P62095 [chloroplast] + 0.00152104 prot_P62100 [chloroplast] + 0.00138054 prot_P62109 [chloroplast] + 0.00172321 prot_P62113 [chloroplast] => O2, oxygen [chloroplast] + 4 H+, proton [thylakoidLumen] + 2 Plastoquinol-9 [chloroplast]
   Genes: ATTanz_1_CG10040 and ATTanz_1_CG10540 and ATTanz_1_CG11030 and ATTanz_1_CG11570 and ATTanz_1_1G15490 and ATTanz_1_1G42390 and ATTanz_1_1G59910 and ATTanz_1_1G70640 and ATTanz_1_2G14190 and ATTanz_1_2G29960 and ATTanz_1_3G30260 and ATTanz_1_4G28350 and ATTanz_1_5G66040 and AtCg00070 and AtCg00080 and AtCg00220 and AtCg00270 and AtCg00300 and AtCg00550 and AtCg00560 and AtCg00570 and AtCg00580 and AtCg00690 and AtCg00700

4342. photosystem II, EC 1.10.3.9
   2 H2O, water [chloroplast] + 4 H+, proton [chloroplast] + 4 Photon [chloroplast] + 2 Plastoquinone-9 [chloroplast] + 0.00847227 prot_G00024 [chloroplast] + 0.00585607 prot_G00137 [chloroplast] + 0.00852701 prot_G00232 [chloroplast] + 0.0043989 prot_G00284 [chloroplast] + 0.00411388 prot_G00503 [chloroplast] + 0.00354605 prot_G00579 [chloroplast] + 0.00334461 prot_G00816 [chloroplast] + 0.00721216 prot_G01079 [chloroplast] + 0.0106338 prot_G01365 [chloroplast] + 0.0118793 prot_G01726 [chloroplast] + 0.0033811 prot_G01765 [chloroplast] + 0.0167511 prot_G01767 [chloroplast] + 0.014829 prot_G01779 [chloroplast] + 0.0144323 prot_P56761 [chloroplast] + 0.00342562 prot_P56779 [chloroplast] + 0.00150243 prot_P56781 [chloroplast] + 0.0025454 prot_P56782 [chloroplast] + 0.00239724 prot_P56790 [chloroplast] + 0.00163125 prot_P60129 [chloroplast] + 0.00139477 prot_P61839 [chloroplast] + 0.00161446 prot_P62095 [chloroplast] + 0.00152104 prot_P62100 [chloroplast] + 0.00138054 prot_P62109 [chloroplast] + 0.00172321 prot_P62113 [chloroplast] => O2, oxygen [chloroplast] + 4 H+, proton [thylakoidLumen] + 2 Plastoquinol-9 [chloroplast]
   Genes: ATTanz_1_CG10040 and ATTanz_1_CG10430 and ATTanz_1_CG11350 and ATTanz_1_CG11360 and ATTanz_1_1G15490 and ATTanz_1_1G42390 and ATTanz_1_1G59910 and ATTanz_1_1G70640 and ATTanz_1_2G14190 and ATTanz_1_2G29960 and ATTanz_1_3G30260 and ATTanz_1_4G28350 and ATTanz_1_5G66040 and AtCg00070 and AtCg00080 and AtCg00220 and AtCg00270 and AtCg00300 and AtCg00550 and AtCg00560 and AtCg00570 and AtCg00580 and AtCg00690 and AtCg00700

4343. photosystem II, EC 1.10.3.9
   2 H2O, water [chloroplast] + 4 H+, proton [chloroplast] + 4 Photon [chloroplast] + 2 Plastoquinone-9 [chloroplast] + 0.00847227 prot_G00024 [chloroplast] + 0.00585607 prot_G00137 [chloroplast] + 0.00852701 prot_G00232 [chloroplast] + 0.0043989 prot_G00284 [chloroplast] + 0.00411388 prot_G00503 [chloroplast] + 0.00354605 prot_G00579 [chloroplast] + 0.00334461 prot_G00816 [chloroplast] + 0.00721216 prot_G01079 [chloroplast] + 0.0106338 prot_G01365 [chloroplast] + 0.0033811 prot_G01664 [chloroplast] + 0.0118793 prot_G01726 [chloroplast] + 0.0170967 prot_G01731 [chloroplast] + 0.014829 prot_G01779 [chloroplast] + 0.0144323 prot_P56761 [chloroplast] + 0.00342562 prot_P56779 [chloroplast] + 0.00150243 prot_P56781 [chloroplast] + 0.0025454 prot_P56782 [chloroplast] + 0.00239724 prot_P56790 [chloroplast] + 0.00163125 prot_P60129 [chloroplast] + 0.00139477 prot_P61839 [chloroplast] + 0.00161446 prot_P62095 [chloroplast] + 0.00152104 prot_P62100 [chloroplast] + 0.00138054 prot_P62109 [chloroplast] + 0.00172321 prot_P62113 [chloroplast] => O2, oxygen [chloroplast] + 4 H+, proton [thylakoidLumen] + 2 Plastoquinol-9 [chloroplast]
   Genes: ATTanz_1_CG10040 and ATTanz_1_CG10430 and ATTanz_1_CG11260 and ATTanz_1_CG11450 and ATTanz_1_1G15490 and ATTanz_1_1G42390 and ATTanz_1_1G59910 and ATTanz_1_1G70640 and ATTanz_1_2G14190 and ATTanz_1_2G29960 and ATTanz_1_3G30260 and ATTanz_1_4G28350 and ATTanz_1_5G66040 and AtCg00070 and AtCg00080 and AtCg00220 and AtCg00270 and AtCg00300 and AtCg00550 and AtCg00560 and AtCg00570 and AtCg00580 and AtCg00690 and AtCg00700

4344. photosystem II, EC 1.10.3.9
   2 H2O, water [chloroplast] + 4 H+, proton [chloroplast] + 4 Photon [chloroplast] + 2 Plastoquinone-9 [chloroplast] + 0.00847227 prot_G00024 [chloroplast] + 0.00585607 prot_G00137 [chloroplast] + 0.00852701 prot_G00232 [chloroplast] + 0.0043989 prot_G00284 [chloroplast] + 0.00411388 prot_G00503 [chloroplast] + 0.00354605 prot_G00579 [chloroplast] + 0.00334461 prot_G00816 [chloroplast] + 0.00721216 prot_G01079 [chloroplast] + 0.0106338 prot_G01365 [chloroplast] + 0.0170967 prot_G01673 [chloroplast] + 0.0033811 prot_G01722 [chloroplast] + 0.0118793 prot_G01726 [chloroplast] + 0.014829 prot_G01779 [chloroplast] + 0.0144323 prot_P56761 [chloroplast] + 0.00342562 prot_P56779 [chloroplast] + 0.00150243 prot_P56781 [chloroplast] + 0.0025454 prot_P56782 [chloroplast] + 0.00239724 prot_P56790 [chloroplast] + 0.00163125 prot_P60129 [chloroplast] + 0.00139477 prot_P61839 [chloroplast] + 0.00161446 prot_P62095 [chloroplast] + 0.00152104 prot_P62100 [chloroplast] + 0.00138054 prot_P62109 [chloroplast] + 0.00172321 prot_P62113 [chloroplast] => O2, oxygen [chloroplast] + 4 H+, proton [thylakoidLumen] + 2 Plastoquinol-9 [chloroplast]
   Genes: ATTanz_1_CG10040 and ATTanz_1_CG10430 and ATTanz_1_CG11250 and ATTanz_1_CG11460 and ATTanz_1_1G15490 and ATTanz_1_1G42390 and ATTanz_1_1G59910 and ATTanz_1_1G70640 and ATTanz_1_2G14190 and ATTanz_1_2G29960 and ATTanz_1_3G30260 and ATTanz_1_4G28350 and ATTanz_1_5G66040 and AtCg00070 and AtCg00080 and AtCg00220 and AtCg00270 and AtCg00300 and AtCg00550 and AtCg00560 and AtCg00570 and AtCg00580 and AtCg00690 and AtCg00700

4345. photosystem II, EC 1.10.3.9
   2 H2O, water [chloroplast] + 4 H+, proton [chloroplast] + 4 Photon [chloroplast] + 2 Plastoquinone-9 [chloroplast] + 0.00847227 prot_G00024 [chloroplast] + 0.00585607 prot_G00137 [chloroplast] + 0.00852701 prot_G00232 [chloroplast] + 0.0043989 prot_G00284 [chloroplast] + 0.00411388 prot_G00503 [chloroplast] + 0.00354605 prot_G00579 [chloroplast] + 0.00334461 prot_G00816 [chloroplast] + 0.00721216 prot_G01079 [chloroplast] + 0.0106338 prot_G01365 [chloroplast] + 0.0106965 prot_G01588 [chloroplast] + 0.0266649 prot_G01619 [chloroplast] + 0.0170967 prot_G01717 [chloroplast] + 0.0033811 prot_G01740 [chloroplast] + 0.0144323 prot_P56761 [chloroplast] + 0.00342562 prot_P56779 [chloroplast] + 0.00150243 prot_P56781 [chloroplast] + 0.0025454 prot_P56782 [chloroplast] + 0.00239724 prot_P56790 [chloroplast] + 0.00163125 prot_P60129 [chloroplast] + 0.00139477 prot_P61839 [chloroplast] + 0.00161446 prot_P62095 [chloroplast] + 0.00152104 prot_P62100 [chloroplast] + 0.00138054 prot_P62109 [chloroplast] + 0.00172321 prot_P62113 [chloroplast] => O2, oxygen [chloroplast] + 4 H+, proton [thylakoidLumen] + 2 Plastoquinol-9 [chloroplast]
   Genes: ATTanz_1_CG10360 and ATTanz_1_CG10500 and ATTanz_1_CG11150 and ATTanz_1_CG11160 and ATTanz_1_1G15490 and ATTanz_1_1G42390 and ATTanz_1_1G59910 and ATTanz_1_1G70640 and ATTanz_1_2G14190 and ATTanz_1_2G29960 and ATTanz_1_3G30260 and ATTanz_1_4G28350 and ATTanz_1_5G66040 and AtCg00070 and AtCg00080 and AtCg00220 and AtCg00270 and AtCg00300 and AtCg00550 and AtCg00560 and AtCg00570 and AtCg00580 and AtCg00690 and AtCg00700

4346. photosystem II, EC 1.10.3.9
   2 H2O, water [chloroplast] + 4 H+, proton [chloroplast] + 4 Photon [chloroplast] + 2 Plastoquinone-9 [chloroplast] + 0.00847227 prot_G00024 [chloroplast] + 0.00585607 prot_G00137 [chloroplast] + 0.00852701 prot_G00232 [chloroplast] + 0.0043989 prot_G00284 [chloroplast] + 0.00411388 prot_G00503 [chloroplast] + 0.00354605 prot_G00579 [chloroplast] + 0.00334461 prot_G00816 [chloroplast] + 0.00721216 prot_G01079 [chloroplast] + 0.0106338 prot_G01365 [chloroplast] + 0.0033811 prot_G01636 [chloroplast] + 0.0266649 prot_G01696 [chloroplast] + 0.0118793 prot_G01706 [chloroplast] + 0.0167511 prot_G01767 [chloroplast] + 0.0144323 prot_P56761 [chloroplast] + 0.00342562 prot_P56779 [chloroplast] + 0.00150243 prot_P56781 [chloroplast] + 0.0025454 prot_P56782 [chloroplast] + 0.00239724 prot_P56790 [chloroplast] + 0.00163125 prot_P60129 [chloroplast] + 0.00139477 prot_P61839 [chloroplast] + 0.00161446 prot_P62095 [chloroplast] + 0.00152104 prot_P62100 [chloroplast] + 0.00138054 prot_P62109 [chloroplast] + 0.00172321 prot_P62113 [chloroplast] => O2, oxygen [chloroplast] + 4 H+, proton [thylakoidLumen] + 2 Plastoquinol-9 [chloroplast]
   Genes: ATTanz_1_CG10190 and ATTanz_1_CG10590 and ATTanz_1_CG11040 and ATTanz_1_CG11350 and ATTanz_1_1G15490 and ATTanz_1_1G42390 and ATTanz_1_1G59910 and ATTanz_1_1G70640 and ATTanz_1_2G14190 and ATTanz_1_2G29960 and ATTanz_1_3G30260 and ATTanz_1_4G28350 and ATTanz_1_5G66040 and AtCg00070 and AtCg00080 and AtCg00220 and AtCg00270 and AtCg00300 and AtCg00550 and AtCg00560 and AtCg00570 and AtCg00580 and AtCg00690 and AtCg00700

4347. photosystem II, EC 1.10.3.9
   2 H2O, water [chloroplast] + 4 H+, proton [chloroplast] + 4 Photon [chloroplast] + 2 Plastoquinone-9 [chloroplast] + 0.00847227 prot_G00024 [chloroplast] + 0.00585607 prot_G00137 [chloroplast] + 0.00852701 prot_G00232 [chloroplast] + 0.0043989 prot_G00284 [chloroplast] + 0.00411388 prot_G00503 [chloroplast] + 0.00354605 prot_G00579 [chloroplast] + 0.00334461 prot_G00816 [chloroplast] + 0.00721216 prot_G01079 [chloroplast] + 0.0106338 prot_G01365 [chloroplast] + 0.0170967 prot_G01601 [chloroplast] + 0.0266649 prot_G01696 [chloroplast] + 0.0118793 prot_G01706 [chloroplast] + 0.0033811 prot_G01765 [chloroplast] + 0.0144323 prot_P56761 [chloroplast] + 0.00342562 prot_P56779 [chloroplast] + 0.00150243 prot_P56781 [chloroplast] + 0.0025454 prot_P56782 [chloroplast] + 0.00239724 prot_P56790 [chloroplast] + 0.00163125 prot_P60129 [chloroplast] + 0.00139477 prot_P61839 [chloroplast] + 0.00161446 prot_P62095 [chloroplast] + 0.00152104 prot_P62100 [chloroplast] + 0.00138054 prot_P62109 [chloroplast] + 0.00172321 prot_P62113 [chloroplast] => O2, oxygen [chloroplast] + 4 H+, proton [thylakoidLumen] + 2 Plastoquinol-9 [chloroplast]
   Genes: ATTanz_1_CG10190 and ATTanz_1_CG10590 and ATTanz_1_CG11030 and ATTanz_1_CG11360 and ATTanz_1_1G15490 and ATTanz_1_1G42390 and ATTanz_1_1G59910 and ATTanz_1_1G70640 and ATTanz_1_2G14190 and ATTanz_1_2G29960 and ATTanz_1_3G30260 and ATTanz_1_4G28350 and ATTanz_1_5G66040 and AtCg00070 and AtCg00080 and AtCg00220 and AtCg00270 and AtCg00300 and AtCg00550 and AtCg00560 and AtCg00570 and AtCg00580 and AtCg00690 and AtCg00700

4348. photosystem II, EC 1.10.3.9
   2 H2O, water [chloroplast] + 4 H+, proton [chloroplast] + 4 Photon [chloroplast] + 2 Plastoquinone-9 [chloroplast] + 0.00847227 prot_G00024 [chloroplast] + 0.00585607 prot_G00137 [chloroplast] + 0.00852701 prot_G00232 [chloroplast] + 0.0043989 prot_G00284 [chloroplast] + 0.00411388 prot_G00503 [chloroplast] + 0.00354605 prot_G00579 [chloroplast] + 0.00334461 prot_G00816 [chloroplast] + 0.00721216 prot_G01079 [chloroplast] + 0.0106338 prot_G01365 [chloroplast] + 0.0033811 prot_G01568 [chloroplast] + 0.0266649 prot_G01696 [chloroplast] + 0.0118793 prot_G01706 [chloroplast] + 0.0170967 prot_G01731 [chloroplast] + 0.0144323 prot_P56761 [chloroplast] + 0.00342562 prot_P56779 [chloroplast] + 0.00150243 prot_P56781 [chloroplast] + 0.0025454 prot_P56782 [chloroplast] + 0.00239724 prot_P56790 [chloroplast] + 0.00163125 prot_P60129 [chloroplast] + 0.00139477 prot_P61839 [chloroplast] + 0.00161446 prot_P62095 [chloroplast] + 0.00152104 prot_P62100 [chloroplast] + 0.00138054 prot_P62109 [chloroplast] + 0.00172321 prot_P62113 [chloroplast] => O2, oxygen [chloroplast] + 4 H+, proton [thylakoidLumen] + 2 Plastoquinol-9 [chloroplast]
   Genes: ATTanz_1_CG10190 and ATTanz_1_CG10590 and ATTanz_1_CG10940 and ATTanz_1_CG11450 and ATTanz_1_1G15490 and ATTanz_1_1G42390 and ATTanz_1_1G59910 and ATTanz_1_1G70640 and ATTanz_1_2G14190 and ATTanz_1_2G29960 and ATTanz_1_3G30260 and ATTanz_1_4G28350 and ATTanz_1_5G66040 and AtCg00070 and AtCg00080 and AtCg00220 and AtCg00270 and AtCg00300 and AtCg00550 and AtCg00560 and AtCg00570 and AtCg00580 and AtCg00690 and AtCg00700

4349. photosystem II, EC 1.10.3.9
   2 H2O, water [chloroplast] + 4 H+, proton [chloroplast] + 4 Photon [chloroplast] + 2 Plastoquinone-9 [chloroplast] + 0.00847227 prot_G00024 [chloroplast] + 0.00585607 prot_G00137 [chloroplast] + 0.00852701 prot_G00232 [chloroplast] + 0.0043989 prot_G00284 [chloroplast] + 0.00411388 prot_G00503 [chloroplast] + 0.00354605 prot_G00579 [chloroplast] + 0.00334461 prot_G00816 [chloroplast] + 0.00721216 prot_G01079 [chloroplast] + 0.0106338 prot_G01365 [chloroplast] + 0.0170967 prot_G01639 [chloroplast] + 0.0266649 prot_G01696 [chloroplast] + 0.0118793 prot_G01706 [chloroplast] + 0.0033811 prot_G01722 [chloroplast] + 0.0144323 prot_P56761 [chloroplast] + 0.00342562 prot_P56779 [chloroplast] + 0.00150243 prot_P56781 [chloroplast] + 0.0025454 prot_P56782 [chloroplast] + 0.00239724 prot_P56790 [chloroplast] + 0.00163125 prot_P60129 [chloroplast] + 0.00139477 prot_P61839 [chloroplast] + 0.00161446 prot_P62095 [chloroplast] + 0.00152104 prot_P62100 [chloroplast] + 0.00138054 prot_P62109 [chloroplast] + 0.00172321 prot_P62113 [chloroplast] => O2, oxygen [chloroplast] + 4 H+, proton [thylakoidLumen] + 2 Plastoquinol-9 [chloroplast]
   Genes: ATTanz_1_CG10190 and ATTanz_1_CG10590 and ATTanz_1_CG10930 and ATTanz_1_CG11460 and ATTanz_1_1G15490 and ATTanz_1_1G42390 and ATTanz_1_1G59910 and ATTanz_1_1G70640 and ATTanz_1_2G14190 and ATTanz_1_2G29960 and ATTanz_1_3G30260 and ATTanz_1_4G28350 and ATTanz_1_5G66040 and AtCg00070 and AtCg00080 and AtCg00220 and AtCg00270 and AtCg00300 and AtCg00550 and AtCg00560 and AtCg00570 and AtCg00580 and AtCg00690 and AtCg00700

4350. photosystem II, EC 1.10.3.9
   2 H2O, water [chloroplast] + 4 H+, proton [chloroplast] + 4 Photon [chloroplast] + 2 Plastoquinone-9 [chloroplast] + 0.00847227 prot_G00024 [chloroplast] + 0.00585607 prot_G00137 [chloroplast] + 0.00852701 prot_G00232 [chloroplast] + 0.0043989 prot_G00284 [chloroplast] + 0.00411388 prot_G00503 [chloroplast] + 0.00354605 prot_G00579 [chloroplast] + 0.00334461 prot_G00816 [chloroplast] + 0.00721216 prot_G01079 [chloroplast] + 0.0106338 prot_G01365 [chloroplast] + 0.0266649 prot_G01698 [chloroplast] + 0.0033811 prot_G01740 [chloroplast] + 0.0118793 prot_G01761 [chloroplast] + 0.0167511 prot_G01767 [chloroplast] + 0.0144323 prot_P56761 [chloroplast] + 0.00342562 prot_P56779 [chloroplast] + 0.00150243 prot_P56781 [chloroplast] + 0.0025454 prot_P56782 [chloroplast] + 0.00239724 prot_P56790 [chloroplast] + 0.00163125 prot_P60129 [chloroplast] + 0.00139477 prot_P61839 [chloroplast] + 0.00161446 prot_P62095 [chloroplast] + 0.00152104 prot_P62100 [chloroplast] + 0.00138054 prot_P62109 [chloroplast] + 0.00172321 prot_P62113 [chloroplast] => O2, oxygen [chloroplast] + 4 H+, proton [thylakoidLumen] + 2 Plastoquinol-9 [chloroplast]
   Genes: ATTanz_1_CG10540 and ATTanz_1_CG11160 and ATTanz_1_CG11350 and ATTanz_1_CG12230 and ATTanz_1_1G15490 and ATTanz_1_1G42390 and ATTanz_1_1G59910 and ATTanz_1_1G70640 and ATTanz_1_2G14190 and ATTanz_1_2G29960 and ATTanz_1_3G30260 and ATTanz_1_4G28350 and ATTanz_1_5G66040 and AtCg00070 and AtCg00080 and AtCg00220 and AtCg00270 and AtCg00300 and AtCg00550 and AtCg00560 and AtCg00570 and AtCg00580 and AtCg00690 and AtCg00700

4351. photosystem II, EC 1.10.3.9
   2 H2O, water [chloroplast] + 4 H+, proton [chloroplast] + 4 Photon [chloroplast] + 2 Plastoquinone-9 [chloroplast] + 0.00847227 prot_G00024 [chloroplast] + 0.00585607 prot_G00137 [chloroplast] + 0.00852701 prot_G00232 [chloroplast] + 0.0043989 prot_G00284 [chloroplast] + 0.00411388 prot_G00503 [chloroplast] + 0.00354605 prot_G00579 [chloroplast] + 0.00334461 prot_G00816 [chloroplast] + 0.00721216 prot_G01079 [chloroplast] + 0.0106338 prot_G01365 [chloroplast] + 0.0162694 prot_G01576 [chloroplast] + 0.0106965 prot_G01588 [chloroplast] + 0.0266649 prot_G01619 [chloroplast] + 0.0033811 prot_G01684 [chloroplast] + 0.0144323 prot_P56761 [chloroplast] + 0.00342562 prot_P56779 [chloroplast] + 0.00150243 prot_P56781 [chloroplast] + 0.0025454 prot_P56782 [chloroplast] + 0.00239724 prot_P56790 [chloroplast] + 0.00163125 prot_P60129 [chloroplast] + 0.00139477 prot_P61839 [chloroplast] + 0.00161446 prot_P62095 [chloroplast] + 0.00152104 prot_P62100 [chloroplast] + 0.00138054 prot_P62109 [chloroplast] + 0.00172321 prot_P62113 [chloroplast] => O2, oxygen [chloroplast] + 4 H+, proton [thylakoidLumen] + 2 Plastoquinol-9 [chloroplast]
   Genes: ATTanz_1_CG10360 and ATTanz_1_CG10500 and ATTanz_1_CG10730 and ATTanz_1_CG11570 and ATTanz_1_1G15490 and ATTanz_1_1G42390 and ATTanz_1_1G59910 and ATTanz_1_1G70640 and ATTanz_1_2G14190 and ATTanz_1_2G29960 and ATTanz_1_3G30260 and ATTanz_1_4G28350 and ATTanz_1_5G66040 and AtCg00070 and AtCg00080 and AtCg00220 and AtCg00270 and AtCg00300 and AtCg00550 and AtCg00560 and AtCg00570 and AtCg00580 and AtCg00690 and AtCg00700

4352. photosystem II, EC 1.10.3.9
   2 H2O, water [chloroplast] + 4 H+, proton [chloroplast] + 4 Photon [chloroplast] + 2 Plastoquinone-9 [chloroplast] + 0.00847227 prot_G00024 [chloroplast] + 0.00585607 prot_G00137 [chloroplast] + 0.00852701 prot_G00232 [chloroplast] + 0.0043989 prot_G00284 [chloroplast] + 0.00411388 prot_G00503 [chloroplast] + 0.00354605 prot_G00579 [chloroplast] + 0.00334461 prot_G00816 [chloroplast] + 0.00721216 prot_G01079 [chloroplast] + 0.0106338 prot_G01365 [chloroplast] + 0.0118793 prot_G01575 [chloroplast] + 0.0033811 prot_G01664 [chloroplast] + 0.0170967 prot_G01673 [chloroplast] + 0.0266649 prot_G01698 [chloroplast] + 0.0144323 prot_P56761 [chloroplast] + 0.00342562 prot_P56779 [chloroplast] + 0.00150243 prot_P56781 [chloroplast] + 0.0025454 prot_P56782 [chloroplast] + 0.00239724 prot_P56790 [chloroplast] + 0.00163125 prot_P60129 [chloroplast] + 0.00139477 prot_P61839 [chloroplast] + 0.00161446 prot_P62095 [chloroplast] + 0.00152104 prot_P62100 [chloroplast] + 0.00138054 prot_P62109 [chloroplast] + 0.00172321 prot_P62113 [chloroplast] => O2, oxygen [chloroplast] + 4 H+, proton [thylakoidLumen] + 2 Plastoquinol-9 [chloroplast]
   Genes: ATTanz_1_CG10110 and ATTanz_1_CG10540 and ATTanz_1_CG11250 and ATTanz_1_CG11260 and ATTanz_1_1G15490 and ATTanz_1_1G42390 and ATTanz_1_1G59910 and ATTanz_1_1G70640 and ATTanz_1_2G14190 and ATTanz_1_2G29960 and ATTanz_1_3G30260 and ATTanz_1_4G28350 and ATTanz_1_5G66040 and AtCg00070 and AtCg00080 and AtCg00220 and AtCg00270 and AtCg00300 and AtCg00550 and AtCg00560 and AtCg00570 and AtCg00580 and AtCg00690 and AtCg00700

4353. photosystem II, EC 1.10.3.9
   2 H2O, water [chloroplast] + 4 H+, proton [chloroplast] + 4 Photon [chloroplast] + 2 Plastoquinone-9 [chloroplast] + 0.00847227 prot_G00024 [chloroplast] + 0.00585607 prot_G00137 [chloroplast] + 0.00852701 prot_G00232 [chloroplast] + 0.0043989 prot_G00284 [chloroplast] + 0.00411388 prot_G00503 [chloroplast] + 0.00354605 prot_G00579 [chloroplast] + 0.00334461 prot_G00816 [chloroplast] + 0.00721216 prot_G01079 [chloroplast] + 0.0106338 prot_G01365 [chloroplast] + 0.0118793 prot_G01575 [chloroplast] + 0.0266649 prot_G01698 [chloroplast] + 0.0033811 prot_G01740 [chloroplast] + 0.0167511 prot_G01767 [chloroplast] + 0.0144323 prot_P56761 [chloroplast] + 0.00342562 prot_P56779 [chloroplast] + 0.00150243 prot_P56781 [chloroplast] + 0.0025454 prot_P56782 [chloroplast] + 0.00239724 prot_P56790 [chloroplast] + 0.00163125 prot_P60129 [chloroplast] + 0.00139477 prot_P61839 [chloroplast] + 0.00161446 prot_P62095 [chloroplast] + 0.00152104 prot_P62100 [chloroplast] + 0.00138054 prot_P62109 [chloroplast] + 0.00172321 prot_P62113 [chloroplast] => O2, oxygen [chloroplast] + 4 H+, proton [thylakoidLumen] + 2 Plastoquinol-9 [chloroplast]
   Genes: ATTanz_1_CG10110 and ATTanz_1_CG10540 and ATTanz_1_CG11160 and ATTanz_1_CG11350 and ATTanz_1_1G15490 and ATTanz_1_1G42390 and ATTanz_1_1G59910 and ATTanz_1_1G70640 and ATTanz_1_2G14190 and ATTanz_1_2G29960 and ATTanz_1_3G30260 and ATTanz_1_4G28350 and ATTanz_1_5G66040 and AtCg00070 and AtCg00080 and AtCg00220 and AtCg00270 and AtCg00300 and AtCg00550 and AtCg00560 and AtCg00570 and AtCg00580 and AtCg00690 and AtCg00700

4354. photosystem II, EC 1.10.3.9
   2 H2O, water [chloroplast] + 4 H+, proton [chloroplast] + 4 Photon [chloroplast] + 2 Plastoquinone-9 [chloroplast] + 0.00847227 prot_G00024 [chloroplast] + 0.00585607 prot_G00137 [chloroplast] + 0.00852701 prot_G00232 [chloroplast] + 0.0043989 prot_G00284 [chloroplast] + 0.00411388 prot_G00503 [chloroplast] + 0.00354605 prot_G00579 [chloroplast] + 0.00334461 prot_G00816 [chloroplast] + 0.00721216 prot_G01079 [chloroplast] + 0.0106338 prot_G01365 [chloroplast] + 0.0118793 prot_G01575 [chloroplast] + 0.0266649 prot_G01698 [chloroplast] + 0.0170967 prot_G01717 [chloroplast] + 0.0033811 prot_G01765 [chloroplast] + 0.0144323 prot_P56761 [chloroplast] + 0.00342562 prot_P56779 [chloroplast] + 0.00150243 prot_P56781 [chloroplast] + 0.0025454 prot_P56782 [chloroplast] + 0.00239724 prot_P56790 [chloroplast] + 0.00163125 prot_P60129 [chloroplast] + 0.00139477 prot_P61839 [chloroplast] + 0.00161446 prot_P62095 [chloroplast] + 0.00152104 prot_P62100 [chloroplast] + 0.00138054 prot_P62109 [chloroplast] + 0.00172321 prot_P62113 [chloroplast] => O2, oxygen [chloroplast] + 4 H+, proton [thylakoidLumen] + 2 Plastoquinol-9 [chloroplast]
   Genes: ATTanz_1_CG10110 and ATTanz_1_CG10540 and ATTanz_1_CG11150 and ATTanz_1_CG11360 and ATTanz_1_1G15490 and ATTanz_1_1G42390 and ATTanz_1_1G59910 and ATTanz_1_1G70640 and ATTanz_1_2G14190 and ATTanz_1_2G29960 and ATTanz_1_3G30260 and ATTanz_1_4G28350 and ATTanz_1_5G66040 and AtCg00070 and AtCg00080 and AtCg00220 and AtCg00270 and AtCg00300 and AtCg00550 and AtCg00560 and AtCg00570 and AtCg00580 and AtCg00690 and AtCg00700

4355. photosystem II, EC 1.10.3.9
   2 H2O, water [chloroplast] + 4 H+, proton [chloroplast] + 4 Photon [chloroplast] + 2 Plastoquinone-9 [chloroplast] + 0.00847227 prot_G00024 [chloroplast] + 0.00585607 prot_G00137 [chloroplast] + 0.00852701 prot_G00232 [chloroplast] + 0.0043989 prot_G00284 [chloroplast] + 0.00411388 prot_G00503 [chloroplast] + 0.00354605 prot_G00579 [chloroplast] + 0.00334461 prot_G00816 [chloroplast] + 0.00721216 prot_G01079 [chloroplast] + 0.0106338 prot_G01365 [chloroplast] + 0.0106965 prot_G01588 [chloroplast] + 0.0266649 prot_G01619 [chloroplast] + 0.0033811 prot_G01636 [chloroplast] + 0.0170967 prot_G01673 [chloroplast] + 0.0144323 prot_P56761 [chloroplast] + 0.00342562 prot_P56779 [chloroplast] + 0.00150243 prot_P56781 [chloroplast] + 0.0025454 prot_P56782 [chloroplast] + 0.00239724 prot_P56790 [chloroplast] + 0.00163125 prot_P60129 [chloroplast] + 0.00139477 prot_P61839 [chloroplast] + 0.00161446 prot_P62095 [chloroplast] + 0.00152104 prot_P62100 [chloroplast] + 0.00138054 prot_P62109 [chloroplast] + 0.00172321 prot_P62113 [chloroplast] => O2, oxygen [chloroplast] + 4 H+, proton [thylakoidLumen] + 2 Plastoquinol-9 [chloroplast]
   Genes: ATTanz_1_CG10360 and ATTanz_1_CG10500 and ATTanz_1_CG11040 and ATTanz_1_CG11250 and ATTanz_1_1G15490 and ATTanz_1_1G42390 and ATTanz_1_1G59910 and ATTanz_1_1G70640 and ATTanz_1_2G14190 and ATTanz_1_2G29960 and ATTanz_1_3G30260 and ATTanz_1_4G28350 and ATTanz_1_5G66040 and AtCg00070 and AtCg00080 and AtCg00220 and AtCg00270 and AtCg00300 and AtCg00550 and AtCg00560 and AtCg00570 and AtCg00580 and AtCg00690 and AtCg00700

4356. photosystem II, EC 1.10.3.9
   2 H2O, water [chloroplast] + 4 H+, proton [chloroplast] + 4 Photon [chloroplast] + 2 Plastoquinone-9 [chloroplast] + 0.00847227 prot_G00024 [chloroplast] + 0.00585607 prot_G00137 [chloroplast] + 0.00852701 prot_G00232 [chloroplast] + 0.0043989 prot_G00284 [chloroplast] + 0.00411388 prot_G00503 [chloroplast] + 0.00354605 prot_G00579 [chloroplast] + 0.00334461 prot_G00816 [chloroplast] + 0.00721216 prot_G01079 [chloroplast] + 0.0106338 prot_G01365 [chloroplast] + 0.0106965 prot_G01588 [chloroplast] + 0.0170967 prot_G01601 [chloroplast] + 0.0266649 prot_G01619 [chloroplast] + 0.0033811 prot_G01664 [chloroplast] + 0.0144323 prot_P56761 [chloroplast] + 0.00342562 prot_P56779 [chloroplast] + 0.00150243 prot_P56781 [chloroplast] + 0.0025454 prot_P56782 [chloroplast] + 0.00239724 prot_P56790 [chloroplast] + 0.00163125 prot_P60129 [chloroplast] + 0.00139477 prot_P61839 [chloroplast] + 0.00161446 prot_P62095 [chloroplast] + 0.00152104 prot_P62100 [chloroplast] + 0.00138054 prot_P62109 [chloroplast] + 0.00172321 prot_P62113 [chloroplast] => O2, oxygen [chloroplast] + 4 H+, proton [thylakoidLumen] + 2 Plastoquinol-9 [chloroplast]
   Genes: ATTanz_1_CG10360 and ATTanz_1_CG10500 and ATTanz_1_CG11030 and ATTanz_1_CG11260 and ATTanz_1_1G15490 and ATTanz_1_1G42390 and ATTanz_1_1G59910 and ATTanz_1_1G70640 and ATTanz_1_2G14190 and ATTanz_1_2G29960 and ATTanz_1_3G30260 and ATTanz_1_4G28350 and ATTanz_1_5G66040 and AtCg00070 and AtCg00080 and AtCg00220 and AtCg00270 and AtCg00300 and AtCg00550 and AtCg00560 and AtCg00570 and AtCg00580 and AtCg00690 and AtCg00700

4357. photosystem II, EC 1.10.3.9
   2 H2O, water [chloroplast] + 4 H+, proton [chloroplast] + 4 Photon [chloroplast] + 2 Plastoquinone-9 [chloroplast] + 0.00847227 prot_G00024 [chloroplast] + 0.00585607 prot_G00137 [chloroplast] + 0.00852701 prot_G00232 [chloroplast] + 0.0043989 prot_G00284 [chloroplast] + 0.00411388 prot_G00503 [chloroplast] + 0.00354605 prot_G00579 [chloroplast] + 0.00334461 prot_G00816 [chloroplast] + 0.00721216 prot_G01079 [chloroplast] + 0.0106338 prot_G01365 [chloroplast] + 0.0033811 prot_G01568 [chloroplast] + 0.0106965 prot_G01588 [chloroplast] + 0.0266649 prot_G01619 [chloroplast] + 0.0167511 prot_G01767 [chloroplast] + 0.0144323 prot_P56761 [chloroplast] + 0.00342562 prot_P56779 [chloroplast] + 0.00150243 prot_P56781 [chloroplast] + 0.0025454 prot_P56782 [chloroplast] + 0.00239724 prot_P56790 [chloroplast] + 0.00163125 prot_P60129 [chloroplast] + 0.00139477 prot_P61839 [chloroplast] + 0.00161446 prot_P62095 [chloroplast] + 0.00152104 prot_P62100 [chloroplast] + 0.00138054 prot_P62109 [chloroplast] + 0.00172321 prot_P62113 [chloroplast] => O2, oxygen [chloroplast] + 4 H+, proton [thylakoidLumen] + 2 Plastoquinol-9 [chloroplast]
   Genes: ATTanz_1_CG10360 and ATTanz_1_CG10500 and ATTanz_1_CG10940 and ATTanz_1_CG11350 and ATTanz_1_1G15490 and ATTanz_1_1G42390 and ATTanz_1_1G59910 and ATTanz_1_1G70640 and ATTanz_1_2G14190 and ATTanz_1_2G29960 and ATTanz_1_3G30260 and ATTanz_1_4G28350 and ATTanz_1_5G66040 and AtCg00070 and AtCg00080 and AtCg00220 and AtCg00270 and AtCg00300 and AtCg00550 and AtCg00560 and AtCg00570 and AtCg00580 and AtCg00690 and AtCg00700

4358. photosystem II, EC 1.10.3.9
   2 H2O, water [chloroplast] + 4 H+, proton [chloroplast] + 4 Photon [chloroplast] + 2 Plastoquinone-9 [chloroplast] + 0.00847227 prot_G00024 [chloroplast] + 0.00585607 prot_G00137 [chloroplast] + 0.00852701 prot_G00232 [chloroplast] + 0.0043989 prot_G00284 [chloroplast] + 0.00411388 prot_G00503 [chloroplast] + 0.00354605 prot_G00579 [chloroplast] + 0.00334461 prot_G00816 [chloroplast] + 0.00721216 prot_G01079 [chloroplast] + 0.0106338 prot_G01365 [chloroplast] + 0.0106965 prot_G01588 [chloroplast] + 0.0266649 prot_G01619 [chloroplast] + 0.0170967 prot_G01639 [chloroplast] + 0.0033811 prot_G01765 [chloroplast] + 0.0144323 prot_P56761 [chloroplast] + 0.00342562 prot_P56779 [chloroplast] + 0.00150243 prot_P56781 [chloroplast] + 0.0025454 prot_P56782 [chloroplast] + 0.00239724 prot_P56790 [chloroplast] + 0.00163125 prot_P60129 [chloroplast] + 0.00139477 prot_P61839 [chloroplast] + 0.00161446 prot_P62095 [chloroplast] + 0.00152104 prot_P62100 [chloroplast] + 0.00138054 prot_P62109 [chloroplast] + 0.00172321 prot_P62113 [chloroplast] => O2, oxygen [chloroplast] + 4 H+, proton [thylakoidLumen] + 2 Plastoquinol-9 [chloroplast]
   Genes: ATTanz_1_CG10360 and ATTanz_1_CG10500 and ATTanz_1_CG10930 and ATTanz_1_CG11360 and ATTanz_1_1G15490 and ATTanz_1_1G42390 and ATTanz_1_1G59910 and ATTanz_1_1G70640 and ATTanz_1_2G14190 and ATTanz_1_2G29960 and ATTanz_1_3G30260 and ATTanz_1_4G28350 and ATTanz_1_5G66040 and AtCg00070 and AtCg00080 and AtCg00220 and AtCg00270 and AtCg00300 and AtCg00550 and AtCg00560 and AtCg00570 and AtCg00580 and AtCg00690 and AtCg00700